EMBL GEMs Caulobacter crescentus CB15: Cysteine Metabolism
Organism: Caulobacter crescentus CB15
10 reactions and 21 genes.
The model file names no subsystems; reactions are grouped by the subsystem or pathway that their identifiers have in BiGG, VMH, KEGG or MetaCyc, so a group may be only a fragment of its pathway.

reaction | equation | compartment | EC | gene rule | PMID
AMPTASECG: Alanyl aminopeptidase (cys-gly) | Cys-Gly + H2O => L-Cysteine + Glycine | cytosol | 3.4.13.18 | NP_420501.1 or NP_421284.1 or NP_421731.1 | -
CYSDS: Cysteine Desulfhydrase | L-Cysteine + H2O => Hydrogen sulfide + Ammonium + Pyruvate | cytosol | 4.4.1.8 | NP_420237.1 or NP_420839.1 | -
CYSS: Cysteine synthase | O-Acetyl-L-serine + Hydrogen sulfide => Acetate + L-Cysteine + H+ | cytosol | 2.5.1.65 | NP_420239.1 or NP_422419.1 | -
SADT2: Sulfate adenyltransferase | ATP + GTP + H2O + Sulfate => Adenosine 5'-phosphosulfate + GDP + Phosphate + Diphosphate | cytosol | 2.7.7.4 | NP_420053.1 or (NP_419850.1 and NP_420294.1) or (NP_420293.1 and NP_420294.1) | -
ADSK: Adenylyl-sulfate kinase | Adenosine 5'-phosphosulfate + ATP => ADP + H+ + 3'-Phosphoadenylyl sulfate | cytosol | 2.7.1.25 | NP_418983.1 | -
PAPSR: Phosphoadenylyl-sulfate reductase (thioredoxin) | 3'-Phosphoadenylyl sulfate + Reduced thioredoxin => 2 H+ + Adenosine 3',5'-bisphosphate + Sulfite + Oxidized thioredoxin | cytosol | 1.8.4.8 | NP_419937.1 or NP_422333.1 | -
BPNT: 3',5'-bisphosphate nucleotidase | H2O + Adenosine 3',5'-bisphosphate => AMP + Phosphate | cytosol | 3.1.3.7 | NP_420805.1 or NP_422263.1 | -
PAPSR2: Phosphoadenylyl-sulfate reductase (glutaredoxin) | Glutaredoxin (reduced) + 3'-Phosphoadenylyl sulfate => Glutaredoxin (oxidized) + 2 H+ + Adenosine 3',5'-bisphosphate + Sulfite | cytosol | 1.8.4.8 | NP_419646.1 or NP_421308.1 | -
SERAT: Serine O-acetyltransferase | Acetyl-CoA + L-Serine <=> O-Acetyl-L-serine + CoA | cytosol | 2.3.1.30 | NP_420666.1 or NP_421450.1 | -
SLCYSS: O-acetyl-L-serine sulfhydrylase | O-Acetyl-L-serine + Thiosulfate => Acetate + S-Sulfo-L-cysteine | cytosol | 2.5.1.47 | NP_421834.1 | -